One subsystem of Nostoc_sp__PCC_7120_net_KBase_model (jackmeersman/ComputationalBiologyResearch), a genome-scale metabolic model of Nostoc sp. PCC 7120 = FACHB-418: 4 reactions and 9 genes.
The model file names no subsystems; reactions are grouped by the subsystem or pathway that their identifiers have in BiGG, VMH, KEGG or MetaCyc, so a group may be only a fragment of its pathway.

reaction | equation | compartment | EC | gene rule | PMID
ATP:D-tagatose-6-phosphate 1-phosphotransferase | ATP + D-Tagatose 6-phosphate <=> ADP + H+ + D-Tagatose 1,6-biphosphate | cytosol_0 | 2.7.1.11, 2.7.1.144, 2.7.1.56 | kb|g.74.peg.1975 or kb|g.74.peg.6047 | -
UDPglucose 4-epimerase | UDP-glucose <=> UDP-galactose | cytosol_0 | 5.1.3.2 | kb|g.74.peg.2872 or kb|g.74.peg.4627 or kb|g.74.peg.2520 | -
sucrose glucohydrolase | H2O + Sucrose => D-Glucose + D-Fructose | cytosol_0 | 3.2.1.10, 3.2.1.20, 3.2.1.48 | kb|g.74.peg.3630 or kb|g.74.peg.313 or kb|g.74.peg.4285 | -
2 dehydro 3 deoxy D galactonate 6 phosphate D glyceraldehyde 3 phosphate lyase pyruvate forming | 2-Dehydro-3-deoxy-D-galactonate 6-phosphate <=> Pyruvate + Glyceraldehyde3-phosphate | cytosol_0 | 4.1.2.21, 4.1.2.55 | kb|g.74.peg.3543 | -

Subsystem: Galactose metabolism